BT (cumbof/muODE): stearate biosynthesis II (bacteria and plants)
Organism: an organism or community that the file does not name
114 reactions and 10 genes.

1. Butanoate:CoA ligase (AMP-forming) (rxn00873_c0), EC 6.2.1.2, 6.2.1.3
   ATP + CoA + Butyrate -> H+ + AMP + PPi + Butyryl-CoA  (cytosol)
   Genes: CP092641_1_1436 or CP092641_1_1648 or CP092641_1_642
   KEGG R01176; MetaNetX MNXR106852

2. Palmitate:CoA ligase (AMP-forming) (rxn00947_c0), EC 6.2.1.2, 6.2.1.3
   ATP + CoA + Palmitate -> H+ + AMP + PPi + Palmitoyl-CoA  (cytosol)
   Genes: CP092641_1_1436 or CP092641_1_1648 or CP092641_1_642
   KEGG R01280; MetaNetX MNXR99153

3. FACOAL140(ISO) (rxn05247_c0), EC 6.2.1.2, 6.2.1.3
   ATP + CoA + fa1 -> AMP + PPi + fa1coa  (cytosol)
   Genes: CP092641_1_1436 or CP092641_1_1648 or CP092641_1_642

4. FACOAL150(anteiso) (rxn05248_c0), EC 6.2.1.2, 6.2.1.3
   ATP + CoA + fa4 -> AMP + PPi + fa4coa  (cytosol)
   Genes: CP092641_1_1436 or CP092641_1_1648 or CP092641_1_642

5. FACOAL150(ISO) (rxn05249_c0), EC 6.2.1.2, 6.2.1.3
   ATP + CoA + fa3 -> AMP + PPi + fa3coa  (cytosol)
   Genes: CP092641_1_1436 or CP092641_1_1648 or CP092641_1_642

6. FACOAL160(ISO) (rxn05250_c0), EC 6.2.1.2, 6.2.1.3
   ATP + CoA + fa6 -> AMP + PPi + fa6coa  (cytosol)
   Genes: CP092641_1_1436 or CP092641_1_1648 or CP092641_1_642

7. FACOAL170(anteiso) (rxn05251_c0), EC 6.2.1.2, 6.2.1.3
   ATP + CoA + fa12 -> AMP + PPi + fa12coa  (cytosol)
   Genes: CP092641_1_1436 or CP092641_1_1648 or CP092641_1_642

8. FACOAL170(ISO) (rxn05252_c0), EC 6.2.1.2, 6.2.1.3
   ATP + CoA + fa11 -> AMP + PPi + fa11coa  (cytosol)
   Genes: CP092641_1_1436 or CP092641_1_1648 or CP092641_1_642

9. Dodecanoyl-[acyl-carrier protein]:malonyl-CoA C-acyltransferase(decarboxylating, oxoacyl- and enoyl-reducing) (rxn05324_c0), EC 2.3.1.85, 2.3.1.86
   H+ + NADH + (2E)-Dodecenoyl-[acp] -> NAD + Dodecanoyl-ACP  (cytosol)
   Genes: CP092641_1_1436 or CP092641_1_1648 or CP092641_1_4290 or CP092641_1_642
   KEGG R04724; MetaNetX MNXR109080

10. dodecanoyl-[acyl-carrier-protein]:malonyl-[acyl-carrier-protein] C-acyltransferase (decarboxylating) (rxn05345_c0), EC 2.3.1.85, 2.3.1.86
   H+ + Dodecanoyl-ACP + Malonyl-acyl-carrierprotein- -> CO2 + 3-oxotetradecanoyl-acp + ACP  (cytosol)
   Genes: CP092641_1_1241 or CP092641_1_1436 or CP092641_1_1648 or CP092641_1_1730 or CP092641_1_2833 or CP092641_1_642
   KEGG R04726; MetaNetX MNXR109082

11. (3R)-3-Hydroxytetradecanoyl-[acyl-carrier-protein]:NADP+ oxidoreductase (rxn05342_c0), EC 2.3.1.85, 2.3.1.86
   NADP + HMA <-> H+ + NADPH + 3-oxotetradecanoyl-acp  (cytosol)
   Genes: CP092641_1_1436 or CP092641_1_1648 or CP092641_1_642
   KEGG R04566; MetaNetX MNXR94944

12. Dodecanoyl-[acyl-carrier-protein] hydrolase (rxn06556_c0), EC 3.1.2.21
   H2O + Dodecanoyl-ACP -> H+ + ACP + ddca  (cytosol)
   Genes: CP092641_1_368 or CP092641_1_3821
   KEGG R04014; MetaNetX MNXR108591

13. acyl-coenzyme A ligase (rxn09452_c0), EC 6.2.1.2, 6.2.1.3
   ATP + CoA + ddca -> H+ + AMP + PPi + Lauroyl-CoA  (cytosol)
   Genes: CP092641_1_1436 or CP092641_1_1648 or CP092641_1_642
   MetaNetX MNXR120051

14. (3R)-3-Hydroxybutanoyl-[acyl-carrier-protein] hydro-lyase (rxn05329_c0), EC 4.2.1.59
   (R)-3-Hydroxybutanoyl-[acyl-carrier protein] -> H2O + But-2-enoyl-[acyl-carrier protein]  (cytosol)
   Genes: CP092641_1_2108
   KEGG R04428; MetaNetX MNXR94886

15. Butyryl-[acyl-carrier protein]:malonyl-CoA C-acyltransferase(decarboxylating, oxoacyl- and enoyl-reducing) (rxn05322_c0), EC 2.3.1.85, 2.3.1.86
   H+ + NADH + But-2-enoyl-[acyl-carrier protein] -> NAD + Butyryl-ACP  (cytosol)
   Genes: CP092641_1_1436 or CP092641_1_1648 or CP092641_1_4290 or CP092641_1_642
   KEGG R04429; MetaNetX MNXR108883

16. butyryl-[acyl-carrier protein]:malonyl-[acyl-carrier-protein] C-acyltransferase (decarboxylating) (rxn05346_c0), EC 2.3.1.85, 2.3.1.86
   H+ + Butyryl-ACP + Malonyl-acyl-carrierprotein- -> CO2 + 3-Oxohexanoyl-[acp] + ACP  (cytosol)
   Genes: CP092641_1_1241 or CP092641_1_1436 or CP092641_1_1648 or CP092641_1_1730 or CP092641_1_2833 or CP092641_1_642
   KEGG R04952; MetaNetX MNXR109245

17. (3R)-3-Hydroxyhexanoyl-[acyl-carrier-protein]:NADP+ oxidoreductase (rxn05337_c0), EC 2.3.1.85, 2.3.1.86
   NADP + D-3-Hydroxyhexanoyl-[acp] <-> H+ + NADPH + 3-Oxohexanoyl-[acp]  (cytosol)
   Genes: CP092641_1_1436 or CP092641_1_1648 or CP092641_1_642
   KEGG R04953; MetaNetX MNXR94952

18. 3-hydroxyacyl-[acyl-carrier-protein] dehydratase (n-C4:0) (rxn07981_c0), EC 4.2.1.59
   (R)-3-Hydroxyacyl-[acyl-carrier protein] <-> H2O + But-2-enoyl-[acyl-carrier protein]  (cytosol)
   Genes: CP092641_1_2108

19. (3R)-3-Hydroxybutanoyl-[acyl-carrier-protein] hydro-lyase (rxn05330_c0), EC 2.3.1.85, 2.3.1.86
   D-3-Hydroxyhexanoyl-[acp] <-> H2O + (2E)-Hexenoyl-[acp]  (cytosol)
   Genes: CP092641_1_1436 or CP092641_1_1648 or CP092641_1_2108 or CP092641_1_642
   KEGG R04954; MetaNetX MNXR94887

20. Hexanoyl-[acyl-carrier protein]:malonyl-CoA C-acyltransferase(decarboxylating, oxoacyl- and enoyl-reducing) (rxn05326_c0), EC 2.3.1.85, 2.3.1.86
   H+ + NADH + (2E)-Hexenoyl-[acp] -> NAD + Hexanoyl-ACP  (cytosol)
   Genes: CP092641_1_1436 or CP092641_1_1648 or CP092641_1_4290 or CP092641_1_642
   KEGG R04955; MetaNetX MNXR109246

21. hexanoyl-[acyl-carrier protein]:malonyl-[acyl-carrier-protein] C-acyltransferase (decarboxylating) (rxn05350_c0), EC 2.3.1.85, 2.3.1.86
   H+ + Hexanoyl-ACP + Malonyl-acyl-carrierprotein- -> CO2 + 3-oxooctanoyl-acp + ACP  (cytosol)
   Genes: CP092641_1_1241 or CP092641_1_1436 or CP092641_1_1648 or CP092641_1_1730 or CP092641_1_2833 or CP092641_1_642
   KEGG R04957; MetaNetX MNXR109248

22. (3R)-3-Hydroxyoctanoyl-[acyl-carrier-protein]:NADP+ oxidoreductase (rxn05341_c0), EC 2.3.1.85, 2.3.1.86
   NADP + (R)-3-Hydroxyoctanoyl-[acyl-carrier protein] <-> H+ + NADPH + 3-oxooctanoyl-acp  (cytosol)
   Genes: CP092641_1_1436 or CP092641_1_1648 or CP092641_1_642
   KEGG R04536; MetaNetX MNXR94953

23. (3R)-3-Hydroxypalmitoyl-[acyl-carrier-protein] hydro-lyase (rxn05332_c0), EC 2.3.1.85, 2.3.1.86
   R-3-hydroxypalmitoyl-acyl-carrierprotein- <-> H2O + (2E)-Hexadecenoyl-[acp]  (cytosol)
   Genes: CP092641_1_1436 or CP092641_1_1648 or CP092641_1_2108 or CP092641_1_642
   KEGG R04544; MetaNetX MNXR94881

24. Hexadecanoyl-[acyl-carrier protein]:malonyl-CoA C-acyltransferase(decarboxylating, oxoacyl- and enoyl-reducing) (rxn05328_c0), EC 2.3.1.85, 2.3.1.86
   H+ + NADH + (2E)-Hexadecenoyl-[acp] -> NAD + hexadecanoyl-acp  (cytosol)
   Genes: CP092641_1_1436 or CP092641_1_1648 or CP092641_1_4290 or CP092641_1_642
   KEGG R04969; MetaNetX MNXR109258

25. trans hexadecenoyl-[acp] reductase (rxn08392_c0), EC 1.3.1.9
   H+ + NADH + (2E)-Hexadecenoyl-[acp] -> NAD + Palmitoyl-ACP  (cytosol)
   Genes: CP092641_1_4290

26. 3-oxoacyl-[acyl-carrier-protein] synthase (n-C18:0) (rxn08001_c0), EC 2.3.1.179, 2.3.1.41
   H+ + Malonyl-acyl-carrierprotein- + Palmitoyl-ACP -> CO2 + ACP + 3-Oxooctadecanoyl-[acyl-carrier protein]  (cytosol)
   Genes: CP092641_1_1241

27. 3-oxoacyl-[acyl-carrier-protein] reductase (n-C18:0) (rxn07992_c0), EC 1.1.1.100
   H+ + NADPH + 3-Oxooctadecanoyl-[acyl-carrier protein] <-> NADP + R-3-Hydroxyoctadecanoyl-acyl-carrierprotein-  (cytosol)

28. 3-hydroxyacyl-[acyl-carrier-protein] dehydratase (n-C18:0) (rxn07979_c0), EC 4.2.1.59
   R-3-Hydroxyoctadecanoyl-acyl-carrierprotein- -> H2O + trans-octadec-2-enoyl-[acyl-carrier protein]  (cytosol)
   Genes: CP092641_1_2108
   KEGG R07764; MetaNetX MNXR94883

29. (3R)-3-Hydroxybutanoyl-[acyl-carrier-protein] hydro-lyase (rxn05334_c0), EC 2.3.1.85, 2.3.1.86
   (R)-3-Hydroxyoctanoyl-[acyl-carrier protein] -> H2O + (2E)-Octenoyl-[acp]  (cytosol)
   Genes: CP092641_1_1436 or CP092641_1_1648 or CP092641_1_2108 or CP092641_1_642
   KEGG R04537; MetaNetX MNXR94888

30. Octanoyl-[acyl-carrier protein]:malonyl-CoA C-acyltransferase(decarboxylating, oxoacyl- and enoyl-reducing) (rxn05325_c0), EC 2.3.1.85, 2.3.1.86
   H+ + NADH + (2E)-Octenoyl-[acp] -> NAD + Octanoyl-ACP  (cytosol)
   Genes: CP092641_1_1436 or CP092641_1_1648 or CP092641_1_4290 or CP092641_1_642
   KEGG R04958; MetaNetX MNXR109249

31. Octanoyl-[acyl-carrier protein]:malonyl-[acyl-carrier-protein] C-acyltransferase (decarboxylating) (rxn05343_c0), EC 2.3.1.85, 2.3.1.86
   H+ + Octanoyl-ACP + Malonyl-acyl-carrierprotein- -> CO2 + 3-oxodecanoyl-acp + ACP  (cytosol)
   Genes: CP092641_1_1241 or CP092641_1_1436 or CP092641_1_1648 or CP092641_1_1730 or CP092641_1_2833 or CP092641_1_642
   KEGG R04960; MetaNetX MNXR109251

32. (3R)-3-Hydroxydecanoyl-[acyl-carrier-protein]:NADP+ oxidoreductase (rxn05338_c0), EC 2.3.1.85, 2.3.1.86
   H+ + NADPH + 3-oxodecanoyl-acp -> NADP + (R)-3-Hydroxydecanoyl-[acyl-carrier protein]  (cytosol)
   Genes: CP092641_1_1436 or CP092641_1_1648 or CP092641_1_642
   KEGG R04534; MetaNetX MNXR94941

33. (3R)-3-Hydroxybutanoyl-[acyl-carrier-protein] hydro-lyase (rxn05333_c0), EC 2.3.1.85, 2.3.1.86
   (R)-3-Hydroxydecanoyl-[acyl-carrier protein] <-> H2O + (2E)-Decenoyl-[acp]  (cytosol)
   Genes: CP092641_1_1436 or CP092641_1_1648 or CP092641_1_2108 or CP092641_1_642
   KEGG R04535; MetaNetX MNXR94876

34. Decanoyl-[acyl-carrier protein]:malonyl-CoA C-acyltransferase(decarboxylating, oxoacyl- and enoyl-reducing) (rxn05327_c0), EC 2.3.1.85, 2.3.1.86
   H+ + NADH + (2E)-Decenoyl-[acp] -> NAD + Decanoyl-ACP  (cytosol)
   Genes: CP092641_1_1436 or CP092641_1_1648 or CP092641_1_4290 or CP092641_1_642
   KEGG R04961; MetaNetX MNXR109252

35. Decanoyl-[acyl-carrier protein]:malonyl-[acyl-carrier-protein] C-acyltransferase (decarboxylating) (rxn05348_c0), EC 2.3.1.85, 2.3.1.86
   H+ + Decanoyl-ACP + Malonyl-acyl-carrierprotein- -> CO2 + 3-oxododecanoyl-acp + ACP  (cytosol)
   Genes: CP092641_1_1241 or CP092641_1_1436 or CP092641_1_1648 or CP092641_1_1730 or CP092641_1_2833 or CP092641_1_642
   KEGG R04963; MetaNetX MNXR109254

36. (3R)-3-Hydroxydodecanoyl-[acyl-carrier-protein]:NADP+ oxidoreductase (rxn05340_c0), EC 2.3.1.85, 2.3.1.86
   NADP + D-3-Hydroxydodecanoyl-[acp] <-> H+ + NADPH + 3-oxododecanoyl-acp  (cytosol)
   Genes: CP092641_1_1436 or CP092641_1_1648 or CP092641_1_642
   KEGG R04964; MetaNetX MNXR94942

37. fatty-acyl-ACP hydrolase (rxn08433_c0), EC 3.1.2.14
   H2O + Decanoyl-ACP -> H+ + ACP + Decanoate  (cytosol)
   KEGG R08158; MetaNetX MNXR111735

38. fatty-acid--CoA ligase (decanoate), peroxisomal (rxn09453_c0), EC 6.2.1.2, 6.2.1.3
   ATP + CoA + Decanoate -> H+ + AMP + PPi + Decanoyl-CoA  (cytosol)
   Genes: CP092641_1_1436 or CP092641_1_1648 or CP092641_1_642
   MetaNetX MNXR118203

39. fatty-acyl-ACP hydrolase (rxn08438_c0), EC 3.1.2.14
   H2O + Octanoyl-ACP -> H+ + ACP + octanoate  (cytosol)
   KEGG R08157; MetaNetX MNXR111734

40. octanoyl-CoA ligase (rxn09444_c0), EC 6.2.1.2, 6.2.1.3
   ATP + CoA + octanoate -> H+ + AMP + PPi + Octanoyl-CoA  (cytosol)
   Genes: CP092641_1_1436 or CP092641_1_1648 or CP092641_1_642
   MetaNetX MNXR99205

41. (3R)-3-Hydroxypalmitoyl-[acyl-carrier-protein] hydro-lyase (rxn05335_c0), EC 2.3.1.85, 2.3.1.86
   HMA <-> H2O + (2E)-Tetradecenoyl-[acp]  (cytosol)
   Genes: CP092641_1_1436 or CP092641_1_1648 or CP092641_1_2108 or CP092641_1_642
   KEGG R04568; MetaNetX MNXR94879

42. Tetradecanoyl-[acyl-carrier protein]:malonyl-CoA C-acyltransferase(decarboxylating, oxoacyl- and enoyl-reducing) (rxn05323_c0), EC 2.3.1.85, 2.3.1.86
   H+ + NADH + (2E)-Tetradecenoyl-[acp] -> NAD + Myristoyl-ACP  (cytosol)
   Genes: CP092641_1_1436 or CP092641_1_1648 or CP092641_1_4290 or CP092641_1_642
   KEGG R04966; MetaNetX MNXR109255

43. Tetradecanoyl-[acyl-carrier protein]:malonyl-[acyl-carrier-protein] C-acyltransferase (decarboxylating) (rxn05344_c0), EC 2.3.1.85, 2.3.1.86
   H+ + Myristoyl-ACP + Malonyl-acyl-carrierprotein- -> CO2 + 3-oxohexadecanoyl-acp + ACP  (cytosol)
   Genes: CP092641_1_1241 or CP092641_1_1436 or CP092641_1_1648 or CP092641_1_1730 or CP092641_1_2833 or CP092641_1_642
   KEGG R04968; MetaNetX MNXR109257

44. (3R)-3-Hydroxypalmitoyl-[acyl-carrier-protein]:NADP+ oxidoreductase (rxn05336_c0), EC 2.3.1.85, 2.3.1.86
   NADP + R-3-hydroxypalmitoyl-acyl-carrierprotein- <-> H+ + NADPH + 3-oxohexadecanoyl-acp  (cytosol)
   Genes: CP092641_1_1436 or CP092641_1_1648 or CP092641_1_642
   KEGG R04543; MetaNetX MNXR94946

45. fatty-acyl-ACP hydrolase (rxn08434_c0), EC 3.1.2.14
   H2O + Myristoyl-ACP -> H+ + ACP + Myristic acid  (cytosol)
   KEGG R08159; MetaNetX MNXR111736

46. acyl-coenzyme A ligase (rxn05736_c0), EC 6.2.1.2, 6.2.1.3
   ATP + CoA + Myristic acid -> H+ + AMP + PPi + Myristoyl-CoA  (cytosol)
   Genes: CP092641_1_1436 or CP092641_1_1648 or CP092641_1_642

47. (3R)-3-Hydroxybutanoyl-[acyl-carrier protein]:NADP+ oxidoreductase (rxn05339_c0), EC 2.3.1.85, 2.3.1.86
   NADP + (R)-3-Hydroxybutanoyl-[acyl-carrier protein] <-> H+ + NADPH + Acetoacetyl-ACP  (cytosol)
   Genes: CP092641_1_1436 or CP092641_1_1648 or CP092641_1_642
   KEGG R04533; MetaNetX MNXR94951

48. Acyl-[acyl-carrier-protein]:malonyl-[acyl-carrier-protein] C-acyltransferase (decarboxylating) (rxn05347_c0), EC 2.3.1.85, 2.3.1.86
   H+ + Malonyl-acyl-carrierprotein- + Acetyl-ACP -> CO2 + Acetoacetyl-ACP + ACP  (cytosol)
   Genes: CP092641_1_1241 or CP092641_1_1436 or CP092641_1_1648 or CP092641_1_1730 or CP092641_1_2833 or CP092641_1_642
   KEGG R04355; MetaNetX MNXR100912

49. 4-methyl-3-oxo-hexanoyl-ACP:NADP+ oxidoreductase (rxn05360_c0), EC 1.1.1.100
   H+ + NADPH + 4-methyl-3-oxo-hexanoyl-ACP <-> NADP + 4-methyl-3-hydroxy-hexanoyl-ACP  (cytosol)

50. 6-methyl-3-oxo-octanoyl-ACP:NADP+ oxidoreductase (rxn05364_c0), EC 1.1.1.100
   H+ + NADPH + 6-methyl-3-oxo-octanoyl-ACP <-> NADP + 6-methyl-3-hydroxy-octanoyl-ACP  (cytosol)

51. 8-methyl-3-oxo-decanoyl-ACP:NADP+ oxidoreductase (rxn05368_c0), EC 1.1.1.100
   H+ + NADPH + 8-methyl-3-oxo-decanoyl-ACP <-> NADP + 8-methyl-3-hydroxy-decanoyl-ACP  (cytosol)

52. 10-methyl-3-oxo-dodecanoyl-ACP:NADP+ oxidoreductase (rxn05372_c0), EC 1.1.1.100
   H+ + NADPH + 10-methyl-3-oxo-dodecanoyl-ACP <-> NADP + 10-methyl-3-hydroxy-dodecanoyl-ACP  (cytosol)

53. 12-methyl-3-oxo-tetra-decanoyl-ACP:NADP+ oxidoreductase (rxn05376_c0), EC 1.1.1.100
   H+ + NADPH + 12-methyl-3-oxo-tetra-decanoyl-ACP <-> NADP + 12-methyl-3-hydroxy-tetra-decanoyl-ACP  (cytosol)

54. 14-methyl-3-oxo-hexa-decanoyl-ACP:NADP+ oxidoreductase (rxn05380_c0), EC 1.1.1.100
   H+ + NADPH + 14-methyl-3-oxo-hexa-decanoyl-ACP <-> NADP + 14-methyl-3-hydroxy-hexa-decanoyl-ACP  (cytosol)

55. 5-methyl-3-oxo-hexanoyl-ACP:NADP+ oxidoreductase (rxn05385_c0), EC 1.1.1.100
   H+ + NADPH + 5-methyl-3-oxo-hexanoyl-ACP <-> NADP + 5-methyl-3-hydroxy-hexanoyl-ACP  (cytosol)

56. 7-methyl-3-oxo-octanoyl-ACP:NADP+ oxidoreductase (rxn05389_c0), EC 1.1.1.100
   H+ + NADPH + 7-methyl-3-oxo-octanoyl-ACP <-> NADP + 7-methyl-3-hydroxy-octanoyl-ACP  (cytosol)

57. 9-methyl-3-oxo-decanoyl-ACP:NADP+ oxidoreductase (rxn05393_c0), EC 1.1.1.100
   H+ + NADPH + 9-methyl-3-oxo-decanoyl-ACP <-> NADP + 9-methyl-3-hydroxy-decanoyl-ACP  (cytosol)

58. 11-methyl-3-oxo-dodecanoyl-ACP:NADP+ oxidoreductase (rxn05397_c0), EC 1.1.1.100
   H+ + NADPH + 11-methyl-3-oxo-dodecanoyl-ACP <-> NADP + 11-methyl-3-hydroxy-dodecanoyl-ACP  (cytosol)

59. 13-methyl-3-oxo-tetra-decanoyl-ACP:NADP+ oxidoreductase (rxn05401_c0), EC 1.1.1.100
   H+ + NADPH + 13-methyl-3-oxo-tetra-decanoyl-ACP <-> NADP + 13-methyl-3-hydroxy-tetra-decanoyl-ACP  (cytosol)

60. 15-methyl-3-oxo-hexa-decanoyl-ACP:NADP+ oxidoreductase (rxn05405_c0), EC 1.1.1.100
   H+ + NADPH + 15-methyl-3-oxo-hexa-decanoyl-ACP <-> NADP + 15-methyl-3-hydroxy-hexa-decanoyl-ACP  (cytosol)

61. 4-methyl-3-oxo-pentanoyl-ACP:NADP+ oxidoreductase (rxn05410_c0), EC 1.1.1.100
   H+ + NADPH + 4-methyl-3-oxo-pentanoyl-ACP <-> NADP + 4-methyl-3-hydroxy-pentanoyl-ACP  (cytosol)

62. 6-methyl-3-oxo-heptanoyl-ACP:NADP+ oxidoreductase (rxn05414_c0), EC 1.1.1.100
   H+ + NADPH + 6-methyl-3-oxo-heptanoyl-ACP <-> NADP + 6-methyl-3-hydroxy-heptanoyl-ACP  (cytosol)

63. 8-methyl-3-oxo-nonanoyl-ACP:NADP+ oxidoreductase (rxn05418_c0), EC 1.1.1.100
   H+ + NADPH + 8-methyl-3-oxo-nonanoyl-ACP <-> NADP + 8-methyl-3-hydroxy-nonanoyl-ACP  (cytosol)

64. 10-methyl-3-oxo-undecanoyl-ACP:NADP+ oxidoreductase (rxn05422_c0), EC 1.1.1.100
   H+ + NADPH + 10-methyl-3-oxo-undecanoyl-ACP <-> NADP + 10-methyl-3-hydroxy-undecanoyl-ACP  (cytosol)

65. 12-methyl-3-oxo-tridecanoyl-ACP:NADP+ oxidoreductase (rxn05426_c0), EC 1.1.1.100
   H+ + NADPH + 12-methyl-3-oxo-tridecanoyl-ACP <-> NADP + 12-methyl-3-hydroxy-tridecanoyl-ACP  (cytosol)

66. 14-methyl-3-oxo-pentadecanoyl-ACP:NADP+ oxidoreductase (rxn05430_c0), EC 1.1.1.100
   H+ + NADPH + 14-methyl-3-oxo-pentadecanoyl-ACP <-> NADP + 14-methyl-3-hydroxy-pentadecanoyl-ACP  (cytosol)

67. 3-Hydroxyoctodecanoyl-ACP:NADP+ oxidoreductase (rxn05461_c0), EC 1.1.1.100
   H+ + NADPH + 3-Oxooctodecanoyl-ACP <-> NADP + 3-Hydroxyoctodecanoyl-ACP  (cytosol)

68. acyl-[acyl-carrier-protein]:NAD+ oxidoreductase (rxn05994_c0), EC 1.3.1.9
   H+ + NADH + trans-2,3-Dehydroacyl-[acyl-carrier protein] -> NAD + Acyl-[acyl-carrier protein]  (cytosol)
   Genes: CP092641_1_4290
   KEGG R01403; MetaNetX MNXR106970

69. (3R)-3-Hydroxypalmitoyl-[acyl-carrier protein] hydro-lyase (rxn06698_c0), EC 4.2.1.59
   R-3-hydroxypalmitoyl-acyl-carrierprotein- <-> H2O + 2-Hexadecenoyl-[acyl-carrier protein]  (cytosol)
   Genes: CP092641_1_2108

70. rxn07579 (rxn07579_c0), EC 1.3.1.9
   H+ + NADH + (2E)-Octadecenoyl-[acp] -> NAD + Stearoyl-[acyl-carrier protein]  (cytosol)
   Genes: CP092641_1_4290
   KEGG R07765; MetaNetX MNXR111353

71. RXN-9548 (rxn34724_c0), EC 3.1.2.14
   H2O + Stearoyl-[acyl-carrier protein] -> H+ + ACP + ocdca  (cytosol)

72. acyl-coenzyme A ligase (rxn09449_c0), EC 6.2.1.2, 6.2.1.3
   ATP + CoA + ocdca -> H+ + AMP + PPi + strcoa  (cytosol)
   Genes: CP092641_1_1436 or CP092641_1_1648 or CP092641_1_642
   MetaNetX MNXR99164

73. 3-oxoacyl-[acyl-carrier-protein] synthase (n-C12:1) (rxn07997_c0), EC 2.3.1.179, 2.3.1.41
   H+ + Malonyl-acyl-carrierprotein- + cis-dec-3-enoyl-[acyl-carrier protein] -> CO2 + ACP + 3-oxo-cis-dodec-5-enoyl-[acyl-carrier protein]  (cytosol)
   Genes: CP092641_1_1241

74. 3-oxoacyl-[acyl-carrier-protein] reductase (n-C12:1) (rxn07987_c0), EC 1.1.1.100
   H+ + NADPH + 3-oxo-cis-dodec-5-enoyl-[acyl-carrier protein] <-> NADP + (R)-3-hydroxy-cis-dodec-5-enoyl-[acyl-carrier protein]  (cytosol)

75. 3-hydroxyacyl-[acyl-carrier-protein] dehydratase (n-C12:1) (rxn07976_c0), EC 4.2.1.59
   (R)-3-hydroxy-cis-dodec-5-enoyl-[acyl-carrier protein] -> H2O + trans-3-cis-5-dodecenoyl-[acyl-carrier protein]  (cytosol)
   Genes: CP092641_1_2108

76. enoyl-[acyl-carrier-protein] reductase (NADH) (n-C12:1) (rxn08386_c0), EC 1.3.1.9
   H+ + NADH + trans-3-cis-5-dodecenoyl-[acyl-carrier protein] <-> NAD + cis-dodec-5-enoyl-[acyl-carrier protein]  (cytosol)
   Genes: CP092641_1_4290

77. 3-oxoacyl-[acyl-carrier-protein] synthase (n-C14:1) (rxn07998_c0), EC 2.3.1.179, 2.3.1.41
   H+ + Malonyl-acyl-carrierprotein- + cis-dodec-5-enoyl-[acyl-carrier protein] -> CO2 + ACP + 3-oxo-cis-myristol-7-eoyl-[acyl-carrier protein]  (cytosol)
   Genes: CP092641_1_1241

78. 3-oxoacyl-[acyl-carrier-protein] reductase (n-C14:1) (rxn07989_c0), EC 1.1.1.100
   H+ + NADPH + 3-oxo-cis-myristol-7-eoyl-[acyl-carrier protein] <-> NADP + (R)-3-hydroxy-cis-myristol-7-eoyl-[acyl-carrier protein]  (cytosol)

79. 3-hydroxyacyl-[acyl-carrier-protein] dehydratase (n-C14:1) (rxn07977_c0), EC 4.2.1.59
   (R)-3-hydroxy-cis-myristol-7-eoyl-[acyl-carrier protein] -> H2O + trans-3-cis-7-myristoleoyl-[acyl-carrier protein]  (cytosol)
   Genes: CP092641_1_2108

80. enoyl-[acyl-carrier-protein] reductase (NADH) (n-C14:1) (rxn08390_c0), EC 1.3.1.9
   H+ + NADH + trans-3-cis-7-myristoleoyl-[acyl-carrier protein] <-> NAD + Tetradecenoyl-ACP  (cytosol)
   Genes: CP092641_1_4290

81. 3-oxoacyl-[acyl-carrier-protein] synthase (n-C16:1) (rxn08000_c0), EC 2.3.1.179, 2.3.1.41
   H+ + Malonyl-acyl-carrierprotein- + Tetradecenoyl-ACP -> CO2 + ACP + 3-oxo-cis-palm-9-eoyl-[acyl-carrier protein]  (cytosol)
   Genes: CP092641_1_1241

82. 3-oxoacyl-[acyl-carrier-protein] reductase (n-C16:1) (rxn07991_c0), EC 1.1.1.100
   H+ + NADPH + 3-oxo-cis-palm-9-eoyl-[acyl-carrier protein] <-> NADP + (R)-3-hydroxy-cis-palm-9-eoyl-[acyl-carrier protein]  (cytosol)

83. 3-hydroxyacyl-[acyl-carrier-protein] dehydratase (n-C16:1) (rxn07978_c0), EC 4.2.1.59
   (R)-3-hydroxy-cis-palm-9-eoyl-[acyl-carrier protein] -> H2O + trans-3-cis-9-palmitoleoyl-[acyl-carrier protein]  (cytosol)
   Genes: CP092641_1_2108

84. enoyl-[acyl-carrier-protein] reductase (NADH) (n-C16:1) (rxn08394_c0), EC 1.3.1.9
   H+ + NADH + trans-3-cis-9-palmitoleoyl-[acyl-carrier protein] <-> NAD + Hexadecenoyl-ACP  (cytosol)
   Genes: CP092641_1_4290

85. 3-oxoacyl-[acyl-carrier-protein] synthase (n-C18:1) (rxn08002_c0), EC 2.3.1.179, 2.3.1.41
   H+ + Malonyl-acyl-carrierprotein- + Hexadecenoyl-ACP -> CO2 + ACP + 3-oxo-cis-vacc-11-enoyl-[acyl-carrier protein]  (cytosol)
   Genes: CP092641_1_1241

86. 3-oxoacyl-[acyl-carrier-protein] reductase (n-C18:1) (rxn07993_c0), EC 1.1.1.100
   H+ + NADPH + 3-oxo-cis-vacc-11-enoyl-[acyl-carrier protein] <-> NADP + (R)-3-hydroxy-cis-vacc-11-enoyl-[acyl-carrier protein]  (cytosol)

87. 3-hydroxyacyl-[acyl-carrier-protein] dehydratase (n-C18:1) (rxn07980_c0), EC 4.2.1.59
   (R)-3-hydroxy-cis-vacc-11-enoyl-[acyl-carrier protein] -> H2O + trans-3-cis-11-vacceoyl-[acyl-carrier protein]  (cytosol)
   Genes: CP092641_1_2108

88. enoyl-[acyl-carrier-protein] reductase (NADH) (n-C18:1) (rxn08398_c0), EC 1.3.1.9
   H+ + NADH + trans-3-cis-11-vacceoyl-[acyl-carrier protein] <-> NAD + Octadecenoyl-ACP  (cytosol)
   Genes: CP092641_1_4290

89. fatty-acid-CoA ligase (decanoate transport via vectoral Co-A coupling) (rxn08448_c0), EC 6.2.1.2, 6.2.1.3
   ATP [cytosol] + CoA [cytosol] + H+ [extracellular space] + Decanoate [extracellular space] -> 2 H+ [cytosol] + AMP [cytosol] + PPi [cytosol] + Decanoyl-CoA [cytosol]
   Genes: CP092641_1_1436 or CP092641_1_1648 or CP092641_1_642

90. fatty-acid-CoA ligase (dodecanoate transport via vectoral Co-A coupling) (rxn08449_c0), EC 6.2.1.2, 6.2.1.3
   ATP [cytosol] + CoA [cytosol] + H+ [extracellular space] + ddca [extracellular space] -> 2 H+ [cytosol] + AMP [cytosol] + PPi [cytosol] + Lauroyl-CoA [cytosol]
   Genes: CP092641_1_1436 or CP092641_1_1648 or CP092641_1_642

91. fatty-acid-CoA ligase (tetradecanoate transport via vectoral Co-A coupling) (rxn08450_c0), EC 6.2.1.2, 6.2.1.3
   ATP [cytosol] + CoA [cytosol] + H+ [extracellular space] + Myristic acid [extracellular space] -> 2 H+ [cytosol] + AMP [cytosol] + PPi [cytosol] + Myristoyl-CoA [cytosol]
   Genes: CP092641_1_1436 or CP092641_1_1648 or CP092641_1_642

92. fatty-acid-CoA ligase (tetradecenoate transport via vectoral Co-A coupling) (rxn08451_c0), EC 6.2.1.2, 6.2.1.3
   ATP [cytosol] + CoA [cytosol] + H+ [extracellular space] + tetradecenoate [extracellular space] -> H+ [cytosol] + AMP [cytosol] + PPi [cytosol] + Tetradecenoyl-CoA [cytosol]
   Genes: CP092641_1_1436 or CP092641_1_1648 or CP092641_1_642

93. fatty-acid-CoA ligase (hexadecanoate transport via vectoral Co-A coupling) (rxn08452_c0), EC 6.2.1.2, 6.2.1.3
   ATP [cytosol] + CoA [cytosol] + H+ [extracellular space] + Palmitate [extracellular space] -> 2 H+ [cytosol] + AMP [cytosol] + PPi [cytosol] + Palmitoyl-CoA [cytosol]
   Genes: CP092641_1_1436 or CP092641_1_1648 or CP092641_1_642

94. fatty-acid-CoA ligase (hexadecenoate transport via vectoral Co-A coupling) (rxn08453_c0), EC 6.2.1.2, 6.2.1.3
   ATP [cytosol] + CoA [cytosol] + H+ [extracellular space] + hexadecenoate [extracellular space] -> H+ [cytosol] + AMP [cytosol] + PPi [cytosol] + Hexadecenoyl-CoA [cytosol]
   Genes: CP092641_1_1436 or CP092641_1_1648 or CP092641_1_642

95. fatty-acid-CoA ligase (octadecanoate transport via vectoral Co-A coupling) (rxn08454_c0), EC 6.2.1.2, 6.2.1.3
   ATP [cytosol] + CoA [cytosol] + H+ [extracellular space] + ocdca [extracellular space] -> 2 H+ [cytosol] + AMP [cytosol] + PPi [cytosol] + strcoa [cytosol]
   Genes: CP092641_1_1436 or CP092641_1_1648 or CP092641_1_642

96. fatty-acid-CoA ligase (octadecenoate transport via vectoral Co-A coupling) (rxn08455_c0), EC 6.2.1.2, 6.2.1.3
   ATP [cytosol] + CoA [cytosol] + H+ [extracellular space] + octadecenoate [extracellular space] -> H+ [cytosol] + AMP [cytosol] + PPi [cytosol] + Octadecenoyl-CoA [cytosol]
   Genes: CP092641_1_1436 or CP092641_1_1648 or CP092641_1_642

97. fatty-acid-CoA ligase (hexanoate transport via vectoral Co-A coupling) (rxn08456_c0), EC 6.2.1.2, 6.2.1.3
   ATP [cytosol] + CoA [cytosol] + H+ [extracellular space] + Hexanoate [extracellular space] -> 2 H+ [cytosol] + AMP [cytosol] + PPi [cytosol] + Hexanoyl-CoA [cytosol]
   Genes: CP092641_1_1436 or CP092641_1_1648 or CP092641_1_642

98. fatty-acid-CoA ligase (octanoate transport via vectoral Co-A coupling) (rxn08457_c0), EC 6.2.1.2, 6.2.1.3
   ATP [cytosol] + CoA [cytosol] + H+ [extracellular space] + octanoate [extracellular space] -> 2 H+ [cytosol] + AMP [cytosol] + PPi [cytosol] + Octanoyl-CoA [cytosol]
   Genes: CP092641_1_1436 or CP092641_1_1648 or CP092641_1_642

99. fatty-acid--CoA ligase (octadecynoate) (rxn09447_c0), EC 6.2.1.2, 6.2.1.3
   ATP + CoA + octadecynoate -> AMP + PPi + Octadecynoyl-CoA  (cytosol)
   Genes: CP092641_1_1436 or CP092641_1_1648 or CP092641_1_642

100. fatty-acyl-ACP hydrolase (rxn09456_c0), EC 3.1.2.14
   H2O + Octadecanoyl-ACP -> H+ + ACP + ocdca  (cytosol)

101. fatty-acid--CoA ligase (Iso-C16:1) (rxn10019_c0), EC 6.2.1.2, 6.2.1.3
   ATP + CoA + Fatty acid (Iso-C16:1) <-> H+ + AMP + PPi + Iso-C16:1 CoA  (cytosol)
   Genes: CP092641_1_1436 or CP092641_1_1648 or CP092641_1_642

102. fatty-acid--CoA ligase (anteiso-C17:1) (rxn10020_c0), EC 6.2.1.2, 6.2.1.3
   ATP + CoA + Fatty acid (Anteiso-C17:1) <-> H+ + AMP + PPi + Anteiso-C17:1 CoA  (cytosol)
   Genes: CP092641_1_1436 or CP092641_1_1648 or CP092641_1_642

103. fatty-acid--CoA ligase (Iso-C17:1) (rxn10021_c0), EC 6.2.1.2, 6.2.1.3
   ATP + CoA + Fatty acid (Iso-C17:1) <-> H+ + AMP + PPi + Iso-C17:1 CoA  (cytosol)
   Genes: CP092641_1_1436 or CP092641_1_1648 or CP092641_1_642

104. fatty-acid--CoA ligase (Iso-C14:0) (rxn10404_c0), EC 6.2.1.2, 6.2.1.3
   ATP + CoA + fa1 -> AMP + PPi + Iso-C14:0 CoA  (cytosol)
   Genes: CP092641_1_1436 or CP092641_1_1648 or CP092641_1_642

105. fatty-acid--CoA ligase (anteiso-C15:0) (rxn10405_c0), EC 6.2.1.2, 6.2.1.3
   ATP + CoA + fa4 -> AMP + PPi + Anteiso-C15:0 CoA  (cytosol)
   Genes: CP092641_1_1436 or CP092641_1_1648 or CP092641_1_642

106. fatty-acid--CoA ligase (Iso-C15:0) (rxn10406_c0), EC 6.2.1.2, 6.2.1.3
   ATP + CoA + fa3 -> AMP + PPi + Iso-C15:0 CoA  (cytosol)
   Genes: CP092641_1_1436 or CP092641_1_1648 or CP092641_1_642

107. fatty-acid--CoA ligase (Iso-C16:0) (rxn10407_c0), EC 6.2.1.2, 6.2.1.3
   ATP + CoA + fa6 -> AMP + PPi + Iso-C16:0 CoA  (cytosol)
   Genes: CP092641_1_1436 or CP092641_1_1648 or CP092641_1_642

108. fatty-acid--CoA ligase (Iso-C17:0) (rxn10409_c0), EC 6.2.1.2, 6.2.1.3
   ATP + CoA + fa11 -> AMP + PPi + Iso-C17:0 CoA  (cytosol)
   Genes: CP092641_1_1436 or CP092641_1_1648 or CP092641_1_642

109. acyl coa transferase (c18:1(c9)) (rxn12282_c0), EC 6.2.1.2, 6.2.1.3
   ATP + CoA + Oleate -> H+ + AMP + PPi + cis-octadec-9-enoyl-coa  (cytosol)
   Genes: CP092641_1_1436 or CP092641_1_1648 or CP092641_1_642
   MetaNetX MNXR122919

110. b-ketoacyl synthetase (Iso-C14:0) (rxn13667_c0), EC 2.3.1.179, 2.3.1.41
   12 H+ + 8 NADPH + 4 Malonyl-acyl-carrierprotein- + Iso-C6:0 ACP -> 4 CO2 + 4 H2O + 8 NADP + 4 ACP + Iso-C14:0 ACP  (cytosol)
   Genes: CP092641_1_1241

111. b-ketoacyl synthetase (Iso-C15:0) (rxn13668_c0), EC 2.3.1.179, 2.3.1.41
   12 H+ + 8 NADPH + 4 Malonyl-acyl-carrierprotein- + Iso-C7:0 ACP -> 4 CO2 + 4 H2O + 8 NADP + 4 ACP + iso-C15:0 ACP  (cytosol)
   Genes: CP092641_1_1241

112. b-ketoacyl synthetase (C15:0) (rxn13669_c0), EC 2.3.1.179, 2.3.1.41
   15 H+ + 10 NADPH + 5 Malonyl-acyl-carrierprotein- + Fatty Acid (n-C5:0 ACP) -> 5 CO2 + 5 H2O + 10 NADP + 5 ACP + pentadecanoyl-ACP (n-C15:0ACP)  (cytosol)
   Genes: CP092641_1_1241

113. b-ketoacyl synthetase (Iso-C16:0) (rxn13671_c0), EC 2.3.1.179, 2.3.1.41
   15 H+ + 10 NADPH + 5 Malonyl-acyl-carrierprotein- + Iso-C6:0 ACP -> 5 CO2 + 5 H2O + 10 NADP + 5 ACP + Iso-C16:0 ACP  (cytosol)
   Genes: CP092641_1_1241

114. b-ketoacyl synthetase (C17:0) (rxn13673_c0), EC 2.3.1.179, 2.3.1.41
   18 H+ + 12 NADPH + 6 Malonyl-acyl-carrierprotein- + Fatty Acid (n-C5:0 ACP) -> 6 CO2 + 6 H2O + 12 NADP + 6 ACP + heptadecanoyl-ACP (n-C17:0ACP)  (cytosol)
   Genes: CP092641_1_1241

Genes: CP092641_1_1436, CP092641_1_1648, CP092641_1_642, CP092641_1_4290, CP092641_1_2108, CP092641_1_1241, CP092641_1_1730, CP092641_1_2833, CP092641_1_368, CP092641_1_3821